One subsystem of AGORA2 Acinetobacter baumannii Naval 82, a genome-scale metabolic model of Acinetobacter baumannii Naval 82, version 2.01: 11 reactions and 16 genes.

1. 2-Oxo-2,5-dihydrofuran-5-acetate delta3-delat2-isomerase, EC 5.3.3.4
   Muconolactone <-> 5-Oxo-4,5-dihydrofuran-2-acetate  (cytosol)
   Genes: ACINNAV82_RS08065

2. 3-oxoadipate enol-lactone hydrolase, EC 3.1.1.24
   5-Oxo-4,5-dihydrofuran-2-acetate + H2O -> 3-Oxoadipate + H+  (cytosol)
   Genes: ACINNAV82_RS08970 or ACINNAV82_RS07220

3. protocatechuate 3,4-dioxygenase, EC 1.13.11.3
   Protocatechuate + O2 -> 3-Carboxy-cis,cis-muconate + 2 H+  (cytosol)
   Genes: ACINNAV82_RS07200 or ACINNAV82_RS07205

4. 2-Carboxy-2,5-dihydro-5-oxofuran-2-acetate lyase (decyclizing), EC 5.5.1.2
   2-Carboxy-2,5-dihydro-5-oxofuran-2-acetate <-> 3-Carboxy-cis,cis-muconate + H+  (cytosol)
   Genes: ACINNAV82_RS07225

5. 3-oxoadipyl-CoA thiolase, EC 2.3.1.174
   CoA + 3-Oxoadipyl-CoA -> Acetyl-CoA + Succinyl-CoA  (cytosol)

6. benzoate 1,2-dioxygenase, EC 1.14.12.10
   benzoate + H+ + NADH + O2 -> cis-1,2-dihydroxycyclohexa-3,5-diene-1-carboxylate + NAD+  (cytosol)
   Genes: (ACINNAV82_RS11660 or ACINNAV82_RS05240) or (ACINNAV82_RS05235 or ACINNAV82_RS11665 or ACINNAV82_RS23410)

7. 1,2-dihydrodihydroxybenzoate dehydrogenase, EC 1.3.1.25
   cis-1,2-dihydroxycyclohexa-3,5-diene-1-carboxylate + NAD+ -> Catechol + CO2 + H+ + NADH  (cytosol)
   Genes: ACINNAV82_RS11650

8. catechol 1,2-dioxygenase, EC 1.13.11.1
   Catechol + O2 -> cis,cis-Muconate + H+  (cytosol)
   Genes: ACINNAV82_RS08060

9. muconate cycloisomerase, EC 5.5.1.1
   cis,cis-Muconate + H+ <-> mucolactone  (cytosol)
   Genes: ACINNAV82_RS08070

10. Benzoate 1,2-dioxygenase, NADP, EC 1.14.12.10
   benzoate + H+ + NADPH + O2 -> cis-1,2-dihydroxycyclohexa-3,5-diene-1-carboxylate + NADP+  (cytosol)
   Genes: (ACINNAV82_RS11660 or ACINNAV82_RS05240) or (ACINNAV82_RS23410 or ACINNAV82_RS05235 or ACINNAV82_RS11665)

11. 4-carboxymuconolactone decarboxylase, EC 4.1.1.44
   2-Carboxy-2,5-dihydro-5-oxofuran-2-acetate + H+ -> 5-Oxo-4,5-dihydrofuran-2-acetate + CO2  (cytosol)
   Genes: ACINNAV82_RS08310 or ACINNAV82_RS07210

Genes: ACINNAV82_RS08065, ACINNAV82_RS07200, ACINNAV82_RS07205, ACINNAV82_RS11660, ACINNAV82_RS05240, ACINNAV82_RS05235, ACINNAV82_RS11665, ACINNAV82_RS23410, ACINNAV82_RS11650, ACINNAV82_RS08060, ACINNAV82_RS08310, ACINNAV82_RS07210, ACINNAV82_RS08070, ACINNAV82_RS08970, ACINNAV82_RS07220, ACINNAV82_RS07225

Subsystem: Benzoate degradation